Pathway: Fatty acid metabolism - Sulfuricurvum kujiense
KEGG pathway sku01212
Organism: Sulfuricurvum kujiense (Prokaryotes > Bacteria > Campylobacterota > Sulfuricurvum)
Derived from the reference map by orthology, which does not show that the pathway is active here.
Only part of this genome's gene assignments is listed here.
Class: Pathway map

Fatty acid biosynthesis, elongation (module M00083, complete in this genome)
1) Acetyl-[acyl-carrier protein] + Malonyl-[acyl-carrier protein] => Acetoacetyl-[acp]. Acetyl-[acyl-carrier protein] + Malonyl-[acyl-carrier protein] <=> Acetoacetyl-[acp] + CO2 + Acyl-carrier protein (R04355, EC 2.3.1.179). Catalysed by 3-oxoacyl-[acyl-carrier-protein] synthase II: Sulku_0365.
2) Acetoacetyl-[acp] => (3R)-3-Hydroxybutanoyl-[acyl-carrier protein]. (3R)-3-Hydroxybutanoyl-[acyl-carrier protein] + NADP+ <=> Acetoacetyl-[acp] + NADPH + H+ (R04533, EC 1.1.1.100). Catalysed by 3-oxoacyl-[acyl-carrier protein] reductase: Sulku_0363.
3) (3R)-3-Hydroxybutanoyl-[acyl-carrier protein] => But-2-enoyl-[acyl-carrier protein]. (3R)-3-Hydroxybutanoyl-[acyl-carrier protein] <=> But-2-enoyl-[acyl-carrier protein] + H2O (R04428, EC 4.2.1.59). Catalysed by 3-hydroxyacyl-[acyl-carrier-protein] dehydratase: Sulku_1840.
4) But-2-enoyl-[acyl-carrier protein] => Butyryl-[acp]. Butyryl-[acp] + NAD+ <=> But-2-enoyl-[acyl-carrier protein] + NADH + H+ (R04429, EC 1.3.1.9). Catalysed by enoyl-[acyl-carrier protein] reductase I: Sulku_0290. Alternatively: Butyryl-[acp] + NADP+ <=> But-2-enoyl-[acyl-carrier protein] + NADPH + H+ (R04430, EC 1.3.1.10). Catalysed by enoyl-[acyl-carrier protein] reductase I: Sulku_0290.
5) Butyryl-[acp] + Malonyl-[acyl-carrier protein] => 3-Oxohexanoyl-[acp]. Butyryl-[acp] + Malonyl-[acyl-carrier protein] <=> 3-Oxohexanoyl-[acp] + CO2 + Acyl-carrier protein (R04952, EC 2.3.1.179). Catalysed by 3-oxoacyl-[acyl-carrier-protein] synthase II: Sulku_0365.
6) 3-Oxohexanoyl-[acp] => (3R)-3-Hydroxyhexanoyl-[acyl-carrier protein]. (3R)-3-Hydroxyhexanoyl-[acyl-carrier protein] + NADP+ <=> 3-Oxohexanoyl-[acp] + NADPH + H+ (R04953, EC 1.1.1.100). Catalysed by 3-oxoacyl-[acyl-carrier protein] reductase: Sulku_0363.
7) (3R)-3-Hydroxyhexanoyl-[acyl-carrier protein] => trans-Hex-2-enoyl-[acp]. (3R)-3-Hydroxyhexanoyl-[acyl-carrier protein] <=> trans-Hex-2-enoyl-[acp] + H2O (R04954, EC 4.2.1.59). Catalysed by 3-hydroxyacyl-[acyl-carrier-protein] dehydratase: Sulku_1840.
8) trans-Hex-2-enoyl-[acp] => Hexanoyl-[acp]. Hexanoyl-[acp] + NAD+ <=> trans-Hex-2-enoyl-[acp] + NADH + H+ (R04955, EC 1.3.1.9). Catalysed by enoyl-[acyl-carrier protein] reductase I: Sulku_0290. Alternatively: Hexanoyl-[acp] + NADP+ <=> trans-Hex-2-enoyl-[acp] + NADPH + H+ (R04956, EC 1.3.1.10). Catalysed by enoyl-[acyl-carrier protein] reductase I: Sulku_0290.
9) Hexanoyl-[acp] + Malonyl-[acyl-carrier protein] => 3-Oxooctanoyl-[acp]. Hexanoyl-[acp] + Malonyl-[acyl-carrier protein] <=> 3-Oxooctanoyl-[acp] + CO2 + Acyl-carrier protein (R04957, EC 2.3.1.179). Catalysed by 3-oxoacyl-[acyl-carrier-protein] synthase II: Sulku_0365.
10) 3-Oxooctanoyl-[acp] => (3R)-3-Hydroxyoctanoyl-[acyl-carrier protein]. (3R)-3-Hydroxyoctanoyl-[acyl-carrier protein] + NADP+ <=> 3-Oxooctanoyl-[acp] + NADPH + H+ (R04536, EC 1.1.1.100). Catalysed by 3-oxoacyl-[acyl-carrier protein] reductase: Sulku_0363.
11) (3R)-3-Hydroxyoctanoyl-[acyl-carrier protein] => trans-Oct-2-enoyl-[acp]. (3R)-3-Hydroxyoctanoyl-[acyl-carrier protein] <=> trans-Oct-2-enoyl-[acp] + H2O (R04537, EC 4.2.1.59). Catalysed by 3-hydroxyacyl-[acyl-carrier-protein] dehydratase: Sulku_1840.
12) trans-Oct-2-enoyl-[acp] => Octanoyl-[acp]. Octanoyl-[acp] + NAD+ <=> trans-Oct-2-enoyl-[acp] + NADH + H+ (R04958, EC 1.3.1.9). Catalysed by enoyl-[acyl-carrier protein] reductase I: Sulku_0290. Alternatively: Octanoyl-[acp] + NADP+ <=> trans-Oct-2-enoyl-[acp] + NADPH + H+ (R04959, EC 1.3.1.10). Catalysed by enoyl-[acyl-carrier protein] reductase I: Sulku_0290.
13) Octanoyl-[acp] + Malonyl-[acyl-carrier protein] => 3-Oxodecanoyl-[acp]. Octanoyl-[acp] + Malonyl-[acyl-carrier protein] <=> 3-Oxodecanoyl-[acp] + CO2 + Acyl-carrier protein (R04960, EC 2.3.1.179). Catalysed by 3-oxoacyl-[acyl-carrier-protein] synthase II: Sulku_0365.
14) 3-Oxodecanoyl-[acp] => (3R)-3-Hydroxydecanoyl-[acyl-carrier protein]. (3R)-3-Hydroxydecanoyl-[acyl-carrier protein] + NADP+ <=> 3-Oxodecanoyl-[acp] + NADPH (R04534, EC 1.1.1.100). Catalysed by 3-oxoacyl-[acyl-carrier protein] reductase: Sulku_0363.
15) (3R)-3-Hydroxydecanoyl-[acyl-carrier protein] => trans-Dec-2-enoyl-[acp]. (3R)-3-Hydroxydecanoyl-[acyl-carrier protein] <=> trans-Dec-2-enoyl-[acp] + H2O (R04535, EC 4.2.1.59). Catalysed by 3-hydroxyacyl-[acyl-carrier-protein] dehydratase: Sulku_1840.
16) trans-Dec-2-enoyl-[acp] => Decanoyl-[acp]. Decanoyl-[acp] + NAD+ <=> trans-Dec-2-enoyl-[acp] + NADH + H+ (R04961, EC 1.3.1.9). Catalysed by enoyl-[acyl-carrier protein] reductase I: Sulku_0290. Alternatively: Decanoyl-[acp] + NADP+ <=> trans-Dec-2-enoyl-[acp] + NADPH + H+ (R04962, EC 1.3.1.10). Catalysed by enoyl-[acyl-carrier protein] reductase I: Sulku_0290.
17) Decanoyl-[acp] + Malonyl-[acyl-carrier protein] => 3-Oxododecanoyl-[acp]. Decanoyl-[acp] + Malonyl-[acyl-carrier protein] <=> 3-Oxododecanoyl-[acp] + CO2 + Acyl-carrier protein (R04963, EC 2.3.1.179). Catalysed by 3-oxoacyl-[acyl-carrier-protein] synthase II: Sulku_0365.
18) 3-Oxododecanoyl-[acp] => (3R)-3-Hydroxydodecanoyl-[acyl-carrier protein]. (3R)-3-Hydroxydodecanoyl-[acyl-carrier protein] + NADP+ <=> 3-Oxododecanoyl-[acp] + NADPH + H+ (R04964, EC 1.1.1.100). Catalysed by 3-oxoacyl-[acyl-carrier protein] reductase: Sulku_0363.
19) (3R)-3-Hydroxydodecanoyl-[acyl-carrier protein] => trans-Dodec-2-enoyl-[acp]. (3R)-3-Hydroxydodecanoyl-[acyl-carrier protein] <=> trans-Dodec-2-enoyl-[acp] + H2O (R04965, EC 4.2.1.59). Catalysed by 3-hydroxyacyl-[acyl-carrier-protein] dehydratase: Sulku_1840.
20) trans-Dodec-2-enoyl-[acp] => Dodecanoyl-[acyl-carrier protein]. Dodecanoyl-[acyl-carrier protein] + NAD+ <=> trans-Dodec-2-enoyl-[acp] + NADH + H+ (R04724, EC 1.3.1.9). Catalysed by enoyl-[acyl-carrier protein] reductase I: Sulku_0290. Alternatively: Dodecanoyl-[acyl-carrier protein] + NADP+ <=> trans-Dodec-2-enoyl-[acp] + NADPH + H+ (R04725, EC 1.3.1.10). Catalysed by enoyl-[acyl-carrier protein] reductase I: Sulku_0290.
21) Dodecanoyl-[acyl-carrier protein] + Malonyl-[acyl-carrier protein] => 3-Oxotetradecanoyl-[acp]. Dodecanoyl-[acyl-carrier protein] + Malonyl-[acyl-carrier protein] <=> 3-Oxotetradecanoyl-[acp] + CO2 + Acyl-carrier protein (R04726, EC 2.3.1.179). Catalysed by 3-oxoacyl-[acyl-carrier-protein] synthase II: Sulku_0365.
22) 3-Oxotetradecanoyl-[acp] => (3R)-3-Hydroxytetradecanoyl-[acyl-carrier protein]. (3R)-3-Hydroxytetradecanoyl-[acyl-carrier protein] + NADP+ <=> 3-Oxotetradecanoyl-[acp] + NADPH + H+ (R04566, EC 1.1.1.100). Catalysed by 3-oxoacyl-[acyl-carrier protein] reductase: Sulku_0363.
23) (3R)-3-Hydroxytetradecanoyl-[acyl-carrier protein] => trans-Tetradec-2-enoyl-[acp]. (3R)-3-Hydroxytetradecanoyl-[acyl-carrier protein] <=> trans-Tetradec-2-enoyl-[acp] + H2O (R04568, EC 4.2.1.59). Catalysed by 3-hydroxyacyl-[acyl-carrier-protein] dehydratase: Sulku_1840.
24) trans-Tetradec-2-enoyl-[acp] => Tetradecanoyl-[acp]. Tetradecanoyl-[acp] + NAD+ <=> trans-Tetradec-2-enoyl-[acp] + NADH + H+ (R04966, EC 1.3.1.9). Catalysed by enoyl-[acyl-carrier protein] reductase I: Sulku_0290. Alternatively: Tetradecanoyl-[acp] + NADP+ <=> trans-Tetradec-2-enoyl-[acp] + NADPH + H+ (R04967, EC 1.3.1.10). Catalysed by enoyl-[acyl-carrier protein] reductase I: Sulku_0290.
25) Tetradecanoyl-[acp] + Malonyl-[acyl-carrier protein] => 3-Oxohexadecanoyl-[acp]. Tetradecanoyl-[acp] + Malonyl-[acyl-carrier protein] <=> 3-Oxohexadecanoyl-[acp] + CO2 + Acyl-carrier protein (R04968, EC 2.3.1.179). Catalysed by 3-oxoacyl-[acyl-carrier-protein] synthase II: Sulku_0365.
26) 3-Oxohexadecanoyl-[acp] => (3R)-3-Hydroxypalmitoyl-[acyl-carrier protein]. (3R)-3-Hydroxypalmitoyl-[acyl-carrier protein] + NADP+ <=> 3-Oxohexadecanoyl-[acp] + NADPH + H+ (R04543, EC 1.1.1.100). Catalysed by 3-oxoacyl-[acyl-carrier protein] reductase: Sulku_0363.
27) (3R)-3-Hydroxypalmitoyl-[acyl-carrier protein] => trans-Hexadec-2-enoyl-[acp]. (3R)-3-Hydroxypalmitoyl-[acyl-carrier protein] <=> trans-Hexadec-2-enoyl-[acp] + H2O (R04544, EC 4.2.1.59). Catalysed by 3-hydroxyacyl-[acyl-carrier-protein] dehydratase: Sulku_1840.
28) trans-Hexadec-2-enoyl-[acp] => Hexadecanoyl-[acp]. Hexadecanoyl-[acp] + NAD+ <=> trans-Hexadec-2-enoyl-[acp] + NADH + H+ (R04969, EC 1.3.1.9). Catalysed by enoyl-[acyl-carrier protein] reductase I: Sulku_0290. Alternatively: Hexadecanoyl-[acp] + NADP+ <=> trans-Hexadec-2-enoyl-[acp] + NADPH + H+ (R04970, EC 1.3.1.10). Catalysed by enoyl-[acyl-carrier protein] reductase I: Sulku_0290.

Fatty acid biosynthesis, initiation (module M00082, complete in this genome)
1) Acetyl-CoA => Malonyl-CoA. ATP + Acetyl-CoA + HCO3- <=> ADP + Orthophosphate + Malonyl-CoA (R00742, EC 6.4.1.2). Catalysed by acetyl-CoA carboxylase, biotin carboxylase subunit: biotin carboxylase (Sulku_2371); acetyl-CoA carboxylase carboxyl transferase subunit alpha: Sulku_0366; acetyl-CoA carboxylase carboxyl transferase subunit beta: Sulku_1129; acetyl-CoA carboxylase biotin carboxyl carrier protein: Sulku_2372.
2) Malonyl-CoA => Malonyl-[acyl-carrier protein]. Malonyl-CoA + Acyl-carrier protein <=> CoA + Malonyl-[acyl-carrier protein] (R01626, EC 2.3.1.39). Catalysed by [acyl-carrier-protein] S-malonyltransferase: Sulku_0769.
3) From the substrate of step 1: Acetyl-CoA => Acetyl-[acyl-carrier protein]. Reaction R01624.
4) Acetyl-[acyl-carrier protein] + Malonyl-[acyl-carrier protein] => Acetoacetyl-[acp]. Reaction R04355 (Sulku_0365), as in step 1 of module M00083.
Alternative to steps 3-4: Acetyl-CoA + Malonyl-[acyl-carrier protein] => Acetoacetyl-[acp]. Acetyl-CoA + Malonyl-[acyl-carrier protein] <=> Acetoacetyl-[acp] + CoA + CO2 (R10707, EC 2.3.1.180). Catalysed by 3-oxoacyl-[acyl-carrier-protein] synthase III: Sulku_2163.

Further reactions
Hexadecanoic acid => Palmitoyl-CoA. ATP + Hexadecanoic acid + CoA <=> AMP + Palmitoyl-CoA + Diphosphate (R01280, EC 6.2.1.3). Catalysed by long-chain-fatty-acid---CoA ligase: Sulku_0261.
Hexadecanoyl-[acp] => 3-Oxostearoyl-[acp]. Hexadecanoyl-[acp] + Malonyl-[acyl-carrier protein] <=> 3-Oxostearoyl-[acp] + Acyl-carrier protein + CO2 (R07762, EC 2.3.1.179). Catalysed by 3-oxoacyl-[acyl-carrier-protein] synthase II: Sulku_0365.
3-Oxostearoyl-[acp] => (3R)-3-Hydroxyoctadecanoyl-[acyl-carrier protein]. 3-Oxostearoyl-[acp] + NADPH + H+ <=> (3R)-3-Hydroxyoctadecanoyl-[acyl-carrier protein] + NADP+ (R07763, EC 1.1.1.100). Catalysed by 3-oxoacyl-[acyl-carrier protein] reductase: Sulku_0363.
(3R)-3-Hydroxyoctadecanoyl-[acyl-carrier protein] => (2E)-Octadecenoyl-[acp]. (3R)-3-Hydroxyoctadecanoyl-[acyl-carrier protein] <=> (2E)-Octadecenoyl-[acp] + H2O (R07764, EC 2.3.1.-, 4.2.1.-). Catalysed by 3-hydroxyacyl-[acyl-carrier-protein] dehydratase: Sulku_1840.
(2E)-Octadecenoyl-[acp] => Octadecanoyl-[acyl-carrier protein]. (2E)-Octadecenoyl-[acp] + NADH + H+ <=> Octadecanoyl-[acyl-carrier protein] + NAD+ (R07765, EC 1.3.1.9). Catalysed by enoyl-[acyl-carrier protein] reductase I: Sulku_0290.

Modules complete in this genome
beta-Oxidation, acyl-CoA synthesis (M00086)
Fatty acid biosynthesis, initiation (M00082)
Fatty acid biosynthesis, elongation (M00083)
